Membrane bioenergetics in an organism or community that the file does not name
Subsystem of lane821s003041_shovill (franciscozorrilla/soil_auxo), a genome-scale metabolic model of an organism or community that the file does not name. It holds 5 reactions and 8 genes.
The model file names no subsystems; reactions are grouped by the subsystem or pathway that their identifiers have in BiGG, VMH, KEGG or MetaCyc, so a group may be only a fragment of its pathway.

1. FMN reductase  NADPH dependent
   FMN C17H19N4O9P + H+ + NADPH → Flavin mononucleotide reduced C17H21N4O9P + NADP+  (cytosol)
   Genes: contig00009_176
   MetaNetX MNXR99608

2. Heme O synthase, EC 2.5.1.-
   Farnesyl diphosphate + H2O + Protoheme → Heme O C49H56FeN4O5 + Diphosphate  (cytosol)
   Genes: contig00017_22
   Rhea 28070, 28071; KEGG R07411; MetaNetX MNXR100596

3. Menauinol oxidase  72 protons
   4 H+ [cytosol] + Menaquinol 7 [cytosol] + 0.5 O2 [cytosol] → H2O [cytosol] + 4 H+ [extracellular space] + Menaquinone 7 [cytosol]
   Genes: contig00002_268 and contig00002_269 and contig00002_270 and contig00002_271
   MetaNetX MNXR97038

4. NADH dehydrogenase  Menaquinone 7  no proton
   H+ + Menaquinone 7 + NADH → Menaquinol 7 + NAD+  (cytosol)
   Genes: contig00008_142 or contig00016_77
   Rhea 35559, 35560; MetaNetX MNXR101871

5. Nitrate reductase
   2 H+ [cytosol] + Menaquinol 7 [cytosol] + Nitrate [cytosol] → H2O [cytosol] + 2 H+ [extracellular space] + Menaquinone 7 [cytosol] + Nitrite [cytosol]
   MetaNetX MNXR102059